Pathway: Exopolysaccharide biosynthesis - Streptomyces noursei NK660
KEGG pathway salu00543
Organism: Streptomyces noursei NK660 (Prokaryotes > Bacteria > Actinomycetota > Streptomyces)
Genes are placed on KEGG's reference pathway by orthology. The organism may not use every step.
Class: Metabolism > Glycan biosynthesis and metabolism

Genes:
* DC74_5477: teichoic acid linkage unit synthesis (synthesis of undecaprenylpyrophosphate-N-aetylglucosamine) [K02851; EC 2.7.8.33, 2.7.8.35]
